AGORA2 Escherichia coli TA206: Arginine and proline metabolism
Organism: Escherichia coli TA206
33 reactions and 31 genes.

1. 5-deoxyadenosine nuclosidase
   5-Deoxyadenosine + H2O → 5-deoxyribose + Adenine  (cytosol)

2. Trans-aconitate methyltransferase, EC 2.1.1.144
   trans-Aconitate + S-Adenosyl-L-methionine → E-3-carboxy-2-pentenedioate 6-methyl ester + S-Adenosyl-L-homocysteine  (cytosol)
   Genes: ECKG_RS0123815
   MetaNetX MNXR441

3. acetylornithine transaminase, EC 2.6.1.11
   N(2)-acetyl-L-ornithine + 2-Oxoglutarate ⇌ 2-acetamido-5-oxopentanoate + L-glutamate  (cytosol)
   Genes: 656440.3.4511_7.peg
   MetaNetX MNXR30610

4. glutamate 5-kinase, EC 2.7.2.11
   ATP + L-glutamate → ADP + L-Glutamate 5-phosphate  (cytosol)
   Genes: 656440.3.135.peg
   MetaNetX MNXR32778

5. Glutamate-5-semialdehyde dehydrogenase, reversible, EC 1.2.1.41
   L-Glutamate 5-phosphate + H+ + NADPH ⇌ L-Glutamate 5-semialdehyde + NADP+ + phosphate  (cytosol)
   Genes: 656440.3.136.peg
   MetaNetX MNXR2454

6. ornithine transacetylase, EC 2.3.1.35
   N(2)-acetyl-L-ornithine + L-glutamate ⇌ N-acetyl-L-glutamate(2-) + Ornithine  (cytosol)
   Genes: 656440.3.4510_17.peg
   MetaNetX MNXR32051

7. acetylglutamate kinase, EC 2.7.2.8
   N-acetyl-L-glutamate(2-) + ATP → N-acetyl-L-gamma-glutamyl phosphate(3-) + ADP  (cytosol)
   Genes: ECKG_RS03620
   MetaNetX MNXR382

8. Adenosylmethionine Decarboxylase, EC 4.1.1.50
   S-Adenosyl-L-methionine + H+ → S-Adenosylmethioninamine + CO2  (cytosol)
   Genes: ECKG_RS00575
   Rhea 15984; KEGG R00178; MetaNetX MNXR95455

9. allophanate hydrolase, EC 3.5.1.54
   Allophanate + H2O + 3 H+ → 2 CO2 + 2 Ammonium  (cytosol)
   Genes: ECKG_RS20725 and ECKG_RS20720
   MetaNetX MNXR81667

10. amidase, EC 3.5.1.4
   4-Guanidinobutanamide + H2O → 4-Guanidinobutanoate + Ammonium  (cytosol)
   Genes: ECKG_RS22675
   MetaNetX MNXR81677

11. amidase, EC 3.5.1.4
   H2O + 2-Phenylacetamide → Ammonium + phenylacetate  (cytosol)
   Genes: ECKG_RS22675
   MetaNetX MNXR81678

12. amidase, EC 3.5.1.4
   Acetamide + H2O → Acetate + Ammonium  (cytosol)
   Genes: ECKG_RS22675
   MetaNetX MNXR81680

13. amidase, EC 3.5.1.4
   Acrylamide + H2O → acrylate + Ammonium  (cytosol)
   Genes: ECKG_RS22675
   MetaNetX MNXR81681

14. Arginine deiminase, EC 3.5.3.6
   L-arginine + H2O → L-citrulline + Ammonium  (cytosol)
   Genes: ECKG_RS02120
   MetaNetX MNXR81722

15. arginine decarboxylase, EC 4.1.1.19
   L-arginine + H+ → agmatinium(2+) + CO2  (cytosol)
   Genes: ECKG_RS02800 or ECKG_RS10295
   MetaNetX MNXR778

16. agmatinase, EC 3.5.3.11
   agmatinium(2+) + H2O → Putrescine + Urea  (cytosol)
   Genes: ECKG_RS10305
   MetaNetX MNXR558

17. Putrescine Transaminase, EC 2.6.1.29
   2-Oxoglutarate + Putrescine → 4-Aminobutanal + L-glutamate  (cytosol)
   Genes: ECKG_RS08980
   MetaNetX MNXR32288

18. Arginine succinyltransferase, EC 2.3.1.109
   L-arginine + Succinyl-CoA → CoA + H+ + N2-Succinyl-L-arginine  (cytosol)
   Genes: ECKG_RS16115
   MetaNetX MNXR879

19. Succinylarginine dihydrolase, EC 2.6.1.69
   2 H2O + 2 H+ + N2-Succinyl-L-arginine → CO2 + 2 Ammonium + N2-Succinyl-L-ornithine  (cytosol)
   Genes: ECKG_RS16125
   MetaNetX MNXR84149

20. Succinylornithine transaminase, EC 2.6.1.81
   2-Oxoglutarate + N2-Succinyl-L-ornithine → L-glutamate + N2-Succinyl-L-glutamate 5-semialdehyde  (cytosol)
   Genes: ECKG_RS16110 or ECKG_RS13045
   MetaNetX MNXR32423

21. Succinylglutamic semialdehyde dehydrogenase, EC 1.2.1.71
   H2O + NAD+ + N2-Succinyl-L-glutamate 5-semialdehyde → 2 H+ + NADH + N2-Succinyl-L-glutamate  (cytosol)
   Genes: ECKG_RS16120
   MetaNetX MNXR4831

22. Succinylglutamate desuccinylase, EC 3.5.1.96
   H2O + N2-Succinyl-L-glutamate → L-glutamate + Succinate  (cytosol)
   Genes: ECKG_RS16130
   MetaNetX MNXR32394

23. Carbamate kinase, EC 2.7.2.2
   ATP + CO2 + Ammonium ⇌ ADP + Carbamoyl phosphate + 2 H+  (cytosol)
   Genes: ECKG_RS22280 or ECKG_RS05020 or ECKG_RS02125 or ECKG_RS21430
   MetaNetX MNXR81878

24. L-Erythro-4-Hydroxyglutamate:2-Oxoglutarate Aminotransferase, EC 2.6.1.1
   2-Oxoglutarate + erythro-4-hydroxy-L-glutamate(1-) → 4-hydroxy-2-oxoglutarate(2-) + L-glutamate  (cytosol)
   Genes: ECKG_RS19530
   MetaNetX MNXR33771

25. methylthioadenosine nucleosidase, EC 3.2.2.16
   5-Methylthioadenosine + H2O → 5-Methylthio-D-ribose + Adenine  (cytosol)
   Genes: ECKG_RS00310 and ECKG_RS00310
   MetaNetX MNXR3638

26. L-ProlineNADP+ 5-oxidoreductase, EC 1.5.1.2
   NADP+ + L-proline ⇌ 1-Pyrroline-5-carboxylate + 2 H+ + NADPH  (cytosol)
   Genes: ECKG_RS22080
   MetaNetX MNXR7299

27. L-ProlineNAD+ 5-Oxidoreductase, EC 1.5.1.2, 1.5.99.8
   NAD+ + L-proline → 1-Pyrroline-5-carboxylate + 2 H+ + NADH  (cytosol)
   Genes: ECKG_RS22080
   Rhea 14108; KEGG R01248; MetaNetX MNXR102303

28. Proline Dehydrogenase, EC 1.5.-.-, 1.5.99.8
   FAD + L-proline → 1-Pyrroline-5-carboxylate + FADH2 + H+  (cytosol)
   Genes: ECKG_RS19165
   KEGG R10507; MetaNetX MNXR103187

29. Proline dehydrogenase (trans-4-Hydroxy-L-proline), EC 1.5.99.8
   trans-4-hydroxy-L-proline + FAD ⇌ L-1-Pyrroline-3-hydroxy-5-carboxylate + FADH2 + H+  (cytosol)
   Genes: ECKG_RS19165
   MetaNetX MNXR85051

30. Glutathionylspermidine amidase, EC 3.5.1.78
   Glutathionylspermidine + H2O → Reduced glutathione + Spermidine  (cytosol)
   Genes: ECKG_RS09430
   MetaNetX MNXR2822

31. Glutathionylspermidine synthetase, EC 6.3.1.8
   ATP + Reduced glutathione + Spermidine → ADP + Glutathionylspermidine + H+ + phosphate  (cytosol)
   Genes: ECKG_RS09430
   MetaNetX MNXR2823

32. Spermidine acetyltransferase, EC 2.3.1.57
   Acetyl-CoA + Spermidine → N(1)-acetylspermidinium(2+) + CoA + H+  (cytosol)
   Genes: ECKG_RS17120
   MetaNetX MNXR104491

33. Spermidine acetyltransferase (N8), EC 2.3.1.57, 2.6.1.29
   Acetyl-CoA + Spermidine → CoA + H+ + N(8)-acetylspermidinium(2+)  (cytosol)
   Genes: ECKG_RS17120
   MetaNetX MNXR104492

Genes: ECKG_RS03620, ECKG_RS0123815, 656440.3.4511_7.peg, ECKG_RS00575, ECKG_RS10305, ECKG_RS20725, ECKG_RS20720, ECKG_RS22675, ECKG_RS02120, ECKG_RS02800, ECKG_RS10295, ECKG_RS16115, ECKG_RS22280, ECKG_RS05020, ECKG_RS02125, ECKG_RS21430, ECKG_RS19530, 656440.3.136.peg, 656440.3.135.peg, ECKG_RS09430, ECKG_RS00310, 656440.3.4510_17.peg, ECKG_RS22080, ECKG_RS19165, ECKG_RS08980, ECKG_RS16125, ECKG_RS16130, ECKG_RS16120, ECKG_RS16110, ECKG_RS13045, ECKG_RS17120